# Metabolic pathways - Cystobacter fuscus (part 1 of 9)
KEGG pathway cfus01100
Organism: Cystobacter fuscus (Prokaryotes > Bacteria > Myxococcota > Cystobacter)
Projected from a reference pathway through KEGG orthologs, so not all of it need apply to this organism.
Class: Pathway map

Fatty acid biosynthesis, elongation (module M00083, complete in this genome):
1) Acetyl-[acyl-carrier protein] + Malonyl-[acyl-carrier protein] <=> Acetoacetyl-[acp]. Acetyl-[acyl-carrier protein] + Malonyl-[acyl-carrier protein] <=> Acetoacetyl-[acp] + CO2 + Acyl-carrier protein (R04355, EC 2.3.1.179, 2.3.1.41). Catalysed by 3-oxoacyl-[acyl-carrier-protein] synthase I: CYFUS_003812, CYFUS_006514; 3-oxoacyl-[acyl-carrier-protein] synthase II: CYFUS_003472, CYFUS_005114, CYFUS_005953, CYFUS_006535, CYFUS_008147.
2) Acetoacetyl-[acp] <=> (3R)-3-Hydroxybutanoyl-[acyl-carrier protein]. (3R)-3-Hydroxybutanoyl-[acyl-carrier protein] + NADP+ <=> Acetoacetyl-[acp] + NADPH + H+ (R04533, EC 1.1.1.100). Catalysed by 3-oxoacyl-[acyl-carrier protein] reductase: CYFUS_000307, CYFUS_001817, CYFUS_002936, CYFUS_003470, CYFUS_004606, CYFUS_004932, CYFUS_005693, CYFUS_009647.
3) (3R)-3-Hydroxybutanoyl-[acyl-carrier protein] <=> But-2-enoyl-[acyl-carrier protein]. (3R)-3-Hydroxybutanoyl-[acyl-carrier protein] <=> But-2-enoyl-[acyl-carrier protein] + H2O (R04428, EC 4.2.1.59). Catalysed by 3-hydroxyacyl-[acyl-carrier-protein] dehydratase: CYFUS_003529.
4) But-2-enoyl-[acyl-carrier protein] <=> Butyryl-[acp]. Butyryl-[acp] + NADP+ <=> But-2-enoyl-[acyl-carrier protein] + NADPH + H+ (R04430, EC 1.3.1.104). Catalysed by enoyl-[acyl-carrier protein] reductase III: CYFUS_001265.
5) Butyryl-[acp] + Malonyl-[acyl-carrier protein] <=> 3-Oxohexanoyl-[acp]. Butyryl-[acp] + Malonyl-[acyl-carrier protein] <=> 3-Oxohexanoyl-[acp] + CO2 + Acyl-carrier protein (R04952, EC 2.3.1.179, 2.3.1.41). Catalysed by 3-oxoacyl-[acyl-carrier-protein] synthase I: CYFUS_003812, CYFUS_006514; 3-oxoacyl-[acyl-carrier-protein] synthase II: CYFUS_003472, CYFUS_005114, CYFUS_005953, CYFUS_006535, CYFUS_008147.
6) 3-Oxohexanoyl-[acp] <=> (3R)-3-Hydroxyhexanoyl-[acyl-carrier protein]. (3R)-3-Hydroxyhexanoyl-[acyl-carrier protein] + NADP+ <=> 3-Oxohexanoyl-[acp] + NADPH + H+ (R04953, EC 1.1.1.100). Catalysed by 3-oxoacyl-[acyl-carrier protein] reductase: CYFUS_000307, CYFUS_001817, CYFUS_002936, CYFUS_003470, CYFUS_004606, CYFUS_004932, CYFUS_005693, CYFUS_009647.
7) (3R)-3-Hydroxyhexanoyl-[acyl-carrier protein] <=> trans-Hex-2-enoyl-[acp]. (3R)-3-Hydroxyhexanoyl-[acyl-carrier protein] <=> trans-Hex-2-enoyl-[acp] + H2O (R04954, EC 4.2.1.59). Catalysed by 3-hydroxyacyl-[acyl-carrier-protein] dehydratase: CYFUS_003529.
8) trans-Hex-2-enoyl-[acp] <=> Hexanoyl-[acp]. Hexanoyl-[acp] + NADP+ <=> trans-Hex-2-enoyl-[acp] + NADPH + H+ (R04956, EC 1.3.1.104). Catalysed by enoyl-[acyl-carrier protein] reductase III: CYFUS_001265.
9) Hexanoyl-[acp] + Malonyl-[acyl-carrier protein] <=> 3-Oxooctanoyl-[acp]. Hexanoyl-[acp] + Malonyl-[acyl-carrier protein] <=> 3-Oxooctanoyl-[acp] + CO2 + Acyl-carrier protein (R04957, EC 2.3.1.179, 2.3.1.41). Catalysed by 3-oxoacyl-[acyl-carrier-protein] synthase I: CYFUS_003812, CYFUS_006514; 3-oxoacyl-[acyl-carrier-protein] synthase II: CYFUS_003472, CYFUS_005114, CYFUS_005953, CYFUS_006535, CYFUS_008147.
10) 3-Oxooctanoyl-[acp] <=> (3R)-3-Hydroxyoctanoyl-[acyl-carrier protein]. (3R)-3-Hydroxyoctanoyl-[acyl-carrier protein] + NADP+ <=> 3-Oxooctanoyl-[acp] + NADPH + H+ (R04536, EC 1.1.1.100). Catalysed by 3-oxoacyl-[acyl-carrier protein] reductase: CYFUS_000307, CYFUS_001817, CYFUS_002936, CYFUS_003470, CYFUS_004606, CYFUS_004932, CYFUS_005693, CYFUS_009647.
11) (3R)-3-Hydroxyoctanoyl-[acyl-carrier protein] <=> trans-Oct-2-enoyl-[acp]. (3R)-3-Hydroxyoctanoyl-[acyl-carrier protein] <=> trans-Oct-2-enoyl-[acp] + H2O (R04537, EC 4.2.1.59). Catalysed by 3-hydroxyacyl-[acyl-carrier-protein] dehydratase: CYFUS_003529.
12) trans-Oct-2-enoyl-[acp] <=> Octanoyl-[acp]. Octanoyl-[acp] + NADP+ <=> trans-Oct-2-enoyl-[acp] + NADPH + H+ (R04959, EC 1.3.1.104). Catalysed by enoyl-[acyl-carrier protein] reductase III: CYFUS_001265.
13) Octanoyl-[acp] + Malonyl-[acyl-carrier protein] <=> 3-Oxodecanoyl-[acp]. Octanoyl-[acp] + Malonyl-[acyl-carrier protein] <=> 3-Oxodecanoyl-[acp] + CO2 + Acyl-carrier protein (R04960, EC 2.3.1.179, 2.3.1.41). Catalysed by 3-oxoacyl-[acyl-carrier-protein] synthase I: CYFUS_003812, CYFUS_006514; 3-oxoacyl-[acyl-carrier-protein] synthase II: CYFUS_003472, CYFUS_005114, CYFUS_005953, CYFUS_006535, CYFUS_008147.
14) 3-Oxodecanoyl-[acp] <=> (3R)-3-Hydroxydecanoyl-[acyl-carrier protein]. (3R)-3-Hydroxydecanoyl-[acyl-carrier protein] + NADP+ <=> 3-Oxodecanoyl-[acp] + NADPH (R04534, EC 1.1.1.100). Catalysed by 3-oxoacyl-[acyl-carrier protein] reductase: CYFUS_000307, CYFUS_001817, CYFUS_002936, CYFUS_003470, CYFUS_004606, CYFUS_004932, CYFUS_005693, CYFUS_009647.
15) (3R)-3-Hydroxydecanoyl-[acyl-carrier protein] <=> trans-Dec-2-enoyl-[acp]. (3R)-3-Hydroxydecanoyl-[acyl-carrier protein] <=> trans-Dec-2-enoyl-[acp] + H2O (R04535, EC 4.2.1.59). Catalysed by 3-hydroxyacyl-[acyl-carrier-protein] dehydratase: CYFUS_003529.
16) trans-Dec-2-enoyl-[acp] <=> Decanoyl-[acp]. Decanoyl-[acp] + NADP+ <=> trans-Dec-2-enoyl-[acp] + NADPH + H+ (R04962, EC 1.3.1.104). Catalysed by enoyl-[acyl-carrier protein] reductase III: CYFUS_001265.
17) Decanoyl-[acp] + Malonyl-[acyl-carrier protein] <=> 3-Oxododecanoyl-[acp]. Decanoyl-[acp] + Malonyl-[acyl-carrier protein] <=> 3-Oxododecanoyl-[acp] + CO2 + Acyl-carrier protein (R04963, EC 2.3.1.179, 2.3.1.41). Catalysed by 3-oxoacyl-[acyl-carrier-protein] synthase I: CYFUS_003812, CYFUS_006514; 3-oxoacyl-[acyl-carrier-protein] synthase II: CYFUS_003472, CYFUS_005114, CYFUS_005953, CYFUS_006535, CYFUS_008147.
18) 3-Oxododecanoyl-[acp] <=> (3R)-3-Hydroxydodecanoyl-[acyl-carrier protein]. (3R)-3-Hydroxydodecanoyl-[acyl-carrier protein] + NADP+ <=> 3-Oxododecanoyl-[acp] + NADPH + H+ (R04964, EC 1.1.1.100). Catalysed by 3-oxoacyl-[acyl-carrier protein] reductase: CYFUS_000307, CYFUS_001817, CYFUS_002936, CYFUS_003470, CYFUS_004606, CYFUS_004932, CYFUS_005693, CYFUS_009647.
19) (3R)-3-Hydroxydodecanoyl-[acyl-carrier protein] <=> trans-Dodec-2-enoyl-[acp]. (3R)-3-Hydroxydodecanoyl-[acyl-carrier protein] <=> trans-Dodec-2-enoyl-[acp] + H2O (R04965, EC 4.2.1.59). Catalysed by 3-hydroxyacyl-[acyl-carrier-protein] dehydratase: CYFUS_003529.
20) trans-Dodec-2-enoyl-[acp] <=> Dodecanoyl-[acyl-carrier protein]. Dodecanoyl-[acyl-carrier protein] + NADP+ <=> trans-Dodec-2-enoyl-[acp] + NADPH + H+ (R04725, EC 1.3.1.104). Catalysed by enoyl-[acyl-carrier protein] reductase III: CYFUS_001265.
21) Dodecanoyl-[acyl-carrier protein] + Malonyl-[acyl-carrier protein] <=> 3-Oxotetradecanoyl-[acp]. Dodecanoyl-[acyl-carrier protein] + Malonyl-[acyl-carrier protein] <=> 3-Oxotetradecanoyl-[acp] + CO2 + Acyl-carrier protein (R04726, EC 2.3.1.179, 2.3.1.41). Catalysed by 3-oxoacyl-[acyl-carrier-protein] synthase I: CYFUS_003812, CYFUS_006514; 3-oxoacyl-[acyl-carrier-protein] synthase II: CYFUS_003472, CYFUS_005114, CYFUS_005953, CYFUS_006535, CYFUS_008147.
22) 3-Oxotetradecanoyl-[acp] <=> (3R)-3-Hydroxytetradecanoyl-[acyl-carrier protein]. (3R)-3-Hydroxytetradecanoyl-[acyl-carrier protein] + NADP+ <=> 3-Oxotetradecanoyl-[acp] + NADPH + H+ (R04566, EC 1.1.1.100). Catalysed by 3-oxoacyl-[acyl-carrier protein] reductase: CYFUS_000307, CYFUS_001817, CYFUS_002936, CYFUS_003470, CYFUS_004606, CYFUS_004932, CYFUS_005693, CYFUS_009647.
23) (3R)-3-Hydroxytetradecanoyl-[acyl-carrier protein] <=> trans-Tetradec-2-enoyl-[acp]. (3R)-3-Hydroxytetradecanoyl-[acyl-carrier protein] <=> trans-Tetradec-2-enoyl-[acp] + H2O (R04568, EC 4.2.1.59). Catalysed by 3-hydroxyacyl-[acyl-carrier-protein] dehydratase: CYFUS_003529.
24) trans-Tetradec-2-enoyl-[acp] <=> Tetradecanoyl-[acp]. Tetradecanoyl-[acp] + NADP+ <=> trans-Tetradec-2-enoyl-[acp] + NADPH + H+ (R04967, EC 1.3.1.104). Catalysed by enoyl-[acyl-carrier protein] reductase III: CYFUS_001265.
25) Tetradecanoyl-[acp] + Malonyl-[acyl-carrier protein] <=> 3-Oxohexadecanoyl-[acp]. Tetradecanoyl-[acp] + Malonyl-[acyl-carrier protein] <=> 3-Oxohexadecanoyl-[acp] + CO2 + Acyl-carrier protein (R04968, EC 2.3.1.179, 2.3.1.41). Catalysed by 3-oxoacyl-[acyl-carrier-protein] synthase I: CYFUS_003812, CYFUS_006514; 3-oxoacyl-[acyl-carrier-protein] synthase II: CYFUS_003472, CYFUS_005114, CYFUS_005953, CYFUS_006535, CYFUS_008147.
26) 3-Oxohexadecanoyl-[acp] <=> (3R)-3-Hydroxypalmitoyl-[acyl-carrier protein]. (3R)-3-Hydroxypalmitoyl-[acyl-carrier protein] + NADP+ <=> 3-Oxohexadecanoyl-[acp] + NADPH + H+ (R04543, EC 1.1.1.100). Catalysed by 3-oxoacyl-[acyl-carrier protein] reductase: CYFUS_000307, CYFUS_001817, CYFUS_002936, CYFUS_003470, CYFUS_004606, CYFUS_004932, CYFUS_005693, CYFUS_009647.
27) (3R)-3-Hydroxypalmitoyl-[acyl-carrier protein] <=> trans-Hexadec-2-enoyl-[acp]. (3R)-3-Hydroxypalmitoyl-[acyl-carrier protein] <=> trans-Hexadec-2-enoyl-[acp] + H2O (R04544, EC 4.2.1.59). Catalysed by 3-hydroxyacyl-[acyl-carrier-protein] dehydratase: CYFUS_003529.
28) trans-Hexadec-2-enoyl-[acp] <=> Hexadecanoyl-[acp]. Hexadecanoyl-[acp] + NADP+ <=> trans-Hexadec-2-enoyl-[acp] + NADPH + H+ (R04970, EC 1.3.1.104). Catalysed by enoyl-[acyl-carrier protein] reductase III: CYFUS_001265.

beta-Oxidation (module M00087, complete in this genome):
1) Palmitoyl-CoA <=> trans-Hexadec-2-enoyl-CoA. Palmitoyl-CoA + FAD <=> trans-Hexadec-2-enoyl-CoA + FADH2 (R01279, EC 1.3.3.6, 1.3.8.7). Catalysed by acyl-CoA oxidase: CYFUS_007913; acyl-CoA dehydrogenase: CYFUS_001402, CYFUS_004490, CYFUS_008247.
2) trans-Hexadec-2-enoyl-CoA <=> (S)-3-Hydroxyhexadecanoyl-CoA. (S)-3-Hydroxyhexadecanoyl-CoA <=> trans-Hexadec-2-enoyl-CoA + H2O (R04738, EC 4.2.1.17). Catalysed by 3-hydroxyacyl-CoA dehydrogenase / enoyl-CoA hydratase / 3-hydroxybutyryl-CoA epimerase: CYFUS_007160.
3) (S)-3-Hydroxyhexadecanoyl-CoA <=> 3-Oxopalmitoyl-CoA. (S)-3-Hydroxyhexadecanoyl-CoA + NAD+ <=> 3-Oxopalmitoyl-CoA + NADH + H+ (R04737, EC 1.1.1.35). Catalysed by 3-hydroxyacyl-CoA dehydrogenase / enoyl-CoA hydratase / 3-hydroxybutyryl-CoA epimerase: CYFUS_007160; 3-hydroxyacyl-CoA dehydrogenase: CYFUS_006964.
4) 3-Oxopalmitoyl-CoA <=> Tetradecanoyl-CoA + Acetyl-CoA. Tetradecanoyl-CoA + Acetyl-CoA <=> CoA + 3-Oxopalmitoyl-CoA (R03991, EC 2.3.1.16). Catalysed by acetyl-CoA acyltransferase: CYFUS_006963, CYFUS_007161.
5) Tetradecanoyl-CoA <=> trans-Tetradec-2-enoyl-CoA. Tetradecanoyl-CoA + FAD <=> trans-Tetradec-2-enoyl-CoA + FADH2 (R03990, EC 1.3.3.6, 1.3.8.7). Catalysed by acyl-CoA oxidase: CYFUS_007913; acyl-CoA dehydrogenase: CYFUS_001402, CYFUS_004490, CYFUS_008247.
6) trans-Tetradec-2-enoyl-CoA <=> (S)-3-Hydroxytetradecanoyl-CoA. (S)-3-Hydroxytetradecanoyl-CoA <=> trans-Tetradec-2-enoyl-CoA + H2O (R04740, EC 4.2.1.17). Catalysed by 3-hydroxyacyl-CoA dehydrogenase / enoyl-CoA hydratase / 3-hydroxybutyryl-CoA epimerase: CYFUS_007160.
7) (S)-3-Hydroxytetradecanoyl-CoA <=> 3-Oxotetradecanoyl-CoA. (S)-3-Hydroxytetradecanoyl-CoA + NAD+ <=> 3-Oxotetradecanoyl-CoA + NADH (R04739, EC 1.1.1.35). Catalysed by 3-hydroxyacyl-CoA dehydrogenase / enoyl-CoA hydratase / 3-hydroxybutyryl-CoA epimerase: CYFUS_007160; 3-hydroxyacyl-CoA dehydrogenase: CYFUS_006964.
8) 3-Oxotetradecanoyl-CoA <=> Lauroyl-CoA + Acetyl-CoA. Lauroyl-CoA + Acetyl-CoA <=> CoA + 3-Oxotetradecanoyl-CoA (R03858, EC 2.3.1.16). Catalysed by acetyl-CoA acyltransferase: CYFUS_006963, CYFUS_007161.
9) Lauroyl-CoA <=> 2-trans-Dodecenoyl-CoA. Lauroyl-CoA + FAD <=> 2-trans-Dodecenoyl-CoA + FADH2 (R03857, EC 1.3.3.6, 1.3.8.7). Catalysed by acyl-CoA oxidase: CYFUS_007913; acyl-CoA dehydrogenase: CYFUS_001402, CYFUS_004490, CYFUS_008247.
10) 2-trans-Dodecenoyl-CoA <=> (S)-3-Hydroxydodecanoyl-CoA. (S)-3-Hydroxydodecanoyl-CoA <=> 2-trans-Dodecenoyl-CoA + H2O (R04170, EC 4.2.1.17). Catalysed by 3-hydroxyacyl-CoA dehydrogenase / enoyl-CoA hydratase / 3-hydroxybutyryl-CoA epimerase: CYFUS_007160.
11) (S)-3-Hydroxydodecanoyl-CoA <=> 3-Oxododecanoyl-CoA. (S)-3-Hydroxydodecanoyl-CoA + NAD+ <=> 3-Oxododecanoyl-CoA + NADH + H+ (R04741, EC 1.1.1.35). Catalysed by 3-hydroxyacyl-CoA dehydrogenase / enoyl-CoA hydratase / 3-hydroxybutyryl-CoA epimerase: CYFUS_007160; 3-hydroxyacyl-CoA dehydrogenase: CYFUS_006964.
12) 3-Oxododecanoyl-CoA <=> Decanoyl-CoA + Acetyl-CoA. Decanoyl-CoA + Acetyl-CoA <=> CoA + 3-Oxododecanoyl-CoA (R04742, EC 2.3.1.16). Catalysed by acetyl-CoA acyltransferase: CYFUS_006963, CYFUS_007161.
13) Decanoyl-CoA <=> trans-Dec-2-enoyl-CoA. Decanoyl-CoA + FAD <=> trans-Dec-2-enoyl-CoA + FADH2 (R04754, EC 1.3.3.6, 1.3.8.7). Catalysed by acyl-CoA oxidase: CYFUS_007913; acyl-CoA dehydrogenase: CYFUS_001402, CYFUS_004490, CYFUS_008247.
14) trans-Dec-2-enoyl-CoA <=> (S)-Hydroxydecanoyl-CoA. (S)-Hydroxydecanoyl-CoA <=> trans-Dec-2-enoyl-CoA + H2O (R04744, EC 4.2.1.17). Catalysed by 3-hydroxyacyl-CoA dehydrogenase / enoyl-CoA hydratase / 3-hydroxybutyryl-CoA epimerase: CYFUS_007160.
15) (S)-Hydroxydecanoyl-CoA <=> 3-Oxodecanoyl-CoA. (S)-Hydroxydecanoyl-CoA + NAD+ <=> 3-Oxodecanoyl-CoA + NADH + H+ (R04743, EC 1.1.1.35). Catalysed by 3-hydroxyacyl-CoA dehydrogenase: CYFUS_006964.
16) 3-Oxodecanoyl-CoA <=> Octanoyl-CoA + Acetyl-CoA. Octanoyl-CoA + Acetyl-CoA <=> CoA + 3-Oxodecanoyl-CoA (R03778, EC 2.3.1.16). Catalysed by acetyl-CoA acyltransferase: CYFUS_006963, CYFUS_007161.
17) Octanoyl-CoA <=> trans-Oct-2-enoyl-CoA. Octanoyl-CoA + FAD <=> trans-Oct-2-enoyl-CoA + FADH2 (R03777, EC 1.3.3.6, 1.3.8.7). Catalysed by acyl-CoA oxidase: CYFUS_007913; acyl-CoA dehydrogenase: CYFUS_001402, CYFUS_004490, CYFUS_008247.
18) trans-Oct-2-enoyl-CoA <=> (S)-3-Hydroxyoctanoyl-CoA. (S)-3-Hydroxyoctanoyl-CoA <=> trans-Oct-2-enoyl-CoA + H2O (R04746, EC 4.2.1.17). Catalysed by 3-hydroxyacyl-CoA dehydrogenase / enoyl-CoA hydratase / 3-hydroxybutyryl-CoA epimerase: CYFUS_007160.
19) (S)-3-Hydroxyoctanoyl-CoA <=> 3-Oxooctanoyl-CoA. (S)-3-Hydroxyoctanoyl-CoA + NAD+ <=> 3-Oxooctanoyl-CoA + NADH + H+ (R04745, EC 1.1.1.35). Catalysed by 3-hydroxyacyl-CoA dehydrogenase / enoyl-CoA hydratase / 3-hydroxybutyryl-CoA epimerase: CYFUS_007160; 3-hydroxyacyl-CoA dehydrogenase: CYFUS_006964.
20) 3-Oxooctanoyl-CoA <=> Hexanoyl-CoA + Acetyl-CoA. Hexanoyl-CoA + Acetyl-CoA <=> CoA + 3-Oxooctanoyl-CoA (R04747, EC 2.3.1.16). Catalysed by acetyl-CoA acyltransferase: CYFUS_006963, CYFUS_007161.
21) Hexanoyl-CoA <=> trans-Hex-2-enoyl-CoA. Hexanoyl-CoA + FAD <=> trans-Hex-2-enoyl-CoA + FADH2 (R04751, EC 1.3.3.6, 1.3.8.1, 1.3.8.7). Catalysed by acyl-CoA oxidase: CYFUS_007913; butyryl-CoA dehydrogenase: CYFUS_005050; acyl-CoA dehydrogenase: CYFUS_001402, CYFUS_004490, CYFUS_008247.
22) trans-Hex-2-enoyl-CoA <=> (S)-Hydroxyhexanoyl-CoA. (S)-Hydroxyhexanoyl-CoA <=> trans-Hex-2-enoyl-CoA + H2O (R04749, EC 4.2.1.17). Catalysed by 3-hydroxyacyl-CoA dehydrogenase / enoyl-CoA hydratase / 3-hydroxybutyryl-CoA epimerase: CYFUS_007160.
23) (S)-Hydroxyhexanoyl-CoA <=> 3-Oxohexanoyl-CoA. (S)-Hydroxyhexanoyl-CoA + NAD+ <=> 3-Oxohexanoyl-CoA + NADH + H+ (R04748, EC 1.1.1.35). Catalysed by 3-hydroxyacyl-CoA dehydrogenase / enoyl-CoA hydratase / 3-hydroxybutyryl-CoA epimerase: CYFUS_007160; 3-hydroxyacyl-CoA dehydrogenase: CYFUS_006964.
24) 3-Oxohexanoyl-CoA <=> Butanoyl-CoA + Acetyl-CoA. Acetyl-CoA + Butanoyl-CoA <=> CoA + 3-Oxohexanoyl-CoA (R01177, EC 2.3.1.16, 2.3.1.9). Catalysed by acetyl-CoA C-acetyltransferase: CYFUS_005057, CYFUS_009317; acetyl-CoA acyltransferase: CYFUS_006963, CYFUS_007161.
25) Butanoyl-CoA <=> Crotonoyl-CoA. Butanoyl-CoA + FAD <=> FADH2 + Crotonoyl-CoA (R01175, EC 1.3.3.6, 1.3.8.1, 1.3.8.7). Catalysed by acyl-CoA oxidase: CYFUS_007913; butyryl-CoA dehydrogenase: CYFUS_005050; acyl-CoA dehydrogenase: CYFUS_001402, CYFUS_004490, CYFUS_008247.
26) Crotonoyl-CoA <=> (S)-3-Hydroxybutanoyl-CoA. (S)-3-Hydroxybutanoyl-CoA <=> Crotonoyl-CoA + H2O (R03026, EC 4.2.1.150, 4.2.1.17). Catalysed by short-chain-enoyl-CoA hydratase: CYFUS_005049, CYFUS_008710; 3-hydroxyacyl-CoA dehydrogenase / enoyl-CoA hydratase / 3-hydroxybutyryl-CoA epimerase: CYFUS_007160.
27) (S)-3-Hydroxybutanoyl-CoA <=> Acetoacetyl-CoA. (S)-3-Hydroxybutanoyl-CoA + NAD+ <=> Acetoacetyl-CoA + NADH + H+ (R01975, EC 1.1.1.35). Catalysed by 3-hydroxyacyl-CoA dehydrogenase / enoyl-CoA hydratase / 3-hydroxybutyryl-CoA epimerase: CYFUS_007160; 3-hydroxyacyl-CoA dehydrogenase: CYFUS_006964.
28) Acetoacetyl-CoA <=> Acetyl-CoA. 2 Acetyl-CoA <=> CoA + Acetoacetyl-CoA (R00238, EC 2.3.1.16, 2.3.1.9). Catalysed by acetyl-CoA C-acetyltransferase: CYFUS_005057, CYFUS_009317; acetyl-CoA acyltransferase: CYFUS_006963, CYFUS_007161.

Citrate cycle (TCA cycle, Krebs cycle) (module M00009, complete in this genome):
1) Acetyl-CoA + Oxaloacetate <=> Citrate. Citrate + CoA <=> Acetyl-CoA + H2O + Oxaloacetate (R00351, EC 2.3.3.1). Catalysed by citrate synthase: CYFUS_000730, CYFUS_004539, CYFUS_005273.
2) Citrate <=> Isocitrate. Citrate <=> cis-Aconitate + H2O (R01325, EC 4.2.1.3). Catalysed by aconitate hydratase: CYFUS_001961, CYFUS_004618. Then: Isocitrate <=> cis-Aconitate + H2O (R01900, EC 4.2.1.3). Catalysed by aconitate hydratase: CYFUS_001961, CYFUS_004618. Alternatively: Citrate <=> Isocitrate (R01324, EC 4.2.1.3). Catalysed by aconitate hydratase: CYFUS_001961, CYFUS_004618.
3) Isocitrate <=> 2-Oxoglutarate. Isocitrate + NADP+ <=> Oxalosuccinate + NADPH + H+ (R01899, EC 1.1.1.42). Catalysed by isocitrate dehydrogenase: CYFUS_004556. Then: Oxalosuccinate <=> 2-Oxoglutarate + CO2 (R00268, EC 1.1.1.42). Catalysed by isocitrate dehydrogenase: CYFUS_004556. Alternatively: Isocitrate + NADP+ <=> 2-Oxoglutarate + CO2 + NADPH + H+ (R00267, EC 1.1.1.42). Catalysed by isocitrate dehydrogenase: CYFUS_004556. Alternatively: Isocitrate + NAD+ <=> 2-Oxoglutarate + CO2 + NADH + H+ (R00709, EC 1.1.1.41). Catalysed by isocitrate dehydrogenase (NAD+): CYFUS_008746.
4) 2-Oxoglutarate + Enzyme N6-(lipoyl)lysine => [Dihydrolipoyllysine-residue succinyltransferase] S-succinyldihydrolipoyllysine. 2-Oxoglutarate + Thiamin diphosphate <=> 3-Carboxy-1-hydroxypropyl-ThPP + CO2 (R00621, EC 1.2.4.2). Catalysed by 2-oxoglutarate dehydrogenase E1 component: CYFUS_008454. Then: 3-Carboxy-1-hydroxypropyl-ThPP + Enzyme N6-(lipoyl)lysine <=> [Dihydrolipoyllysine-residue succinyltransferase] S-succinyldihydrolipoyllysine + Thiamin diphosphate (R03316, EC 1.2.4.2). Catalysed by 2-oxoglutarate dehydrogenase E1 component: CYFUS_008454. Alternatively: 2-Oxoglutarate + Enzyme N6-(lipoyl)lysine <=> [Dihydrolipoyllysine-residue succinyltransferase] S-succinyldihydrolipoyllysine + CO2 (R01700, EC 1.2.4.2). Catalysed by 2-oxoglutarate dehydrogenase E1 component: CYFUS_008454.
5) [Dihydrolipoyllysine-residue succinyltransferase] S-succinyldihydrolipoyllysine => Succinyl-CoA + Enzyme N6-(dihydrolipoyl)lysine. Succinyl-CoA + Enzyme N6-(dihydrolipoyl)lysine <=> CoA + [Dihydrolipoyllysine-residue succinyltransferase] S-succinyldihydrolipoyllysine (R02570, EC 2.3.1.61). Catalysed by 2-oxoglutarate dehydrogenase E2 component (dihydrolipoamide succinyltransferase): CYFUS_008455.
6) Enzyme N6-(dihydrolipoyl)lysine <=> Enzyme N6-(lipoyl)lysine. Enzyme N6-(dihydrolipoyl)lysine + NAD+ <=> Enzyme N6-(lipoyl)lysine + NADH + H+ (R07618, EC 1.8.1.4). Catalysed by dihydrolipoyl dehydrogenase: CYFUS_003754.
7) Succinyl-CoA <=> Succinate. ATP + Succinate + CoA <=> ADP + Orthophosphate + Succinyl-CoA (R00405, EC 6.2.1.5). Catalysed by succinyl-CoA synthetase alpha subunit: CYFUS_004561; succinyl-CoA synthetase beta subunit: CYFUS_004560.
8) Succinate <=> Fumarate. Quinone + Succinate <=> Hydroquinone + Fumarate (R02164, EC 1.3.5.1). Catalysed by succinate dehydrogenase flavoprotein subunit: CYFUS_004558; succinate dehydrogenase iron-sulfur subunit: CYFUS_004559; succinate dehydrogenase cytochrome b subunit: CYFUS_001427.
9) Fumarate <=> (S)-Malate. (S)-Malate <=> Fumarate + H2O (R01082, EC 4.2.1.2). Catalysed by fumarate hydratase, class I: CYFUS_000684; fumarate hydratase, class II: CYFUS_008849.
10) (S)-Malate <=> Oxaloacetate. (S)-Malate + NAD+ <=> Oxaloacetate + NADH + H+ (R00342, EC 1.1.1.37). Catalysed by malate dehydrogenase: CYFUS_004557.

Pentose phosphate pathway (Pentose phosphate cycle) (module M00004, complete in this genome):
1) beta-D-Glucose 6-phosphate <=> D-Glucono-1,5-lactone 6-phosphate. beta-D-Glucose 6-phosphate + NADP+ <=> D-Glucono-1,5-lactone 6-phosphate + NADPH + H+ (R02736, EC 1.1.1.363, 1.1.1.49). Catalysed by glucose-6-phosphate 1-dehydrogenase: CYFUS_001257, CYFUS_007480, CYFUS_009643. Alternatively: beta-D-Glucose 6-phosphate + NAD+ <=> D-Glucono-1,5-lactone 6-phosphate + NADH + H+ (R10907, EC 1.1.1.363). Catalysed by glucose-6-phosphate 1-dehydrogenase: CYFUS_001257, CYFUS_007480, CYFUS_009643.
2) D-Glucono-1,5-lactone 6-phosphate <=> 6-Phospho-D-gluconate. D-Glucono-1,5-lactone 6-phosphate + H2O <=> 6-Phospho-D-gluconate (R02035, EC 3.1.1.31). Catalysed by 6-phosphogluconolactonase: CYFUS_007560, CYFUS_008682.
3) 6-Phospho-D-gluconate <=> D-Ribulose 5-phosphate. 6-Phospho-D-gluconate + NADP+ <=> D-Ribulose 5-phosphate + CO2 + NADPH + H+ (R01528, EC 1.1.1.44). Catalysed by 6-phosphogluconate dehydrogenase: CYFUS_001256, CYFUS_009644. Alternatively: 6-Phospho-D-gluconate + NAD+ <=> D-Ribulose 5-phosphate + CO2 + NADH + H+ (R10221, EC 1.1.1.343). Catalysed by 6-phosphogluconate dehydrogenase: CYFUS_001256, CYFUS_009644.
4) D-Ribulose 5-phosphate <=> D-Xylulose 5-phosphate (R01529, EC 5.1.3.1). Catalysed by ribulose-phosphate 3-epimerase: CYFUS_008608.
5) From the product of step 3: D-Ribulose 5-phosphate <=> D-Ribose 5-phosphate. D-Ribose 5-phosphate <=> D-Ribulose 5-phosphate (R01056, EC 5.3.1.6). Catalysed by ribose 5-phosphate isomerase A: CYFUS_001412; ribose 5-phosphate isomerase B: CYFUS_003473.
6) D-Ribose 5-phosphate + D-Xylulose 5-phosphate <=> Sedoheptulose 7-phosphate + D-Glyceraldehyde 3-phosphate. Sedoheptulose 7-phosphate + D-Glyceraldehyde 3-phosphate <=> D-Ribose 5-phosphate + D-Xylulose 5-phosphate (R01641, EC 2.2.1.1). Catalysed by transketolase: CYFUS_009678.
7) Sedoheptulose 7-phosphate + D-Glyceraldehyde 3-phosphate <=> D-Erythrose 4-phosphate + D-Fructose 6-phosphate (R08575, EC 2.2.1.2). Catalysed by transaldolase: CYFUS_008248.
8) D-Erythrose 4-phosphate + D-Xylulose 5-phosphate <=> D-Fructose 6-phosphate + D-Glyceraldehyde 3-phosphate. D-Fructose 6-phosphate + D-Glyceraldehyde 3-phosphate <=> D-Erythrose 4-phosphate + D-Xylulose 5-phosphate (R01067, EC 2.2.1.1). Catalysed by transketolase: CYFUS_009678.
9) D-Fructose 6-phosphate <=> alpha-D-Glucose 6-phosphate. alpha-D-Glucose 6-phosphate <=> D-Fructose 6-phosphate (R13199, EC 5.3.1.9). Catalysed by glucose-6-phosphate isomerase: CYFUS_000769.
10) alpha-D-Glucose 6-phosphate <=> beta-D-Glucose 6-phosphate (R02739, EC 5.3.1.9). Catalysed by glucose-6-phosphate isomerase: CYFUS_000769.

Heme biosynthesis, plants and bacteria, glutamate => heme (module M00121, complete in this genome):
1) L-Glutamate <=> L-Glutamyl-tRNA(Glu). tRNA(Glu) + L-Glutamate + ATP <=> L-Glutamyl-tRNA(Glu) + Diphosphate + AMP (R05578, EC 6.1.1.17). Catalysed by glutamyl-tRNA synthetase: CYFUS_001840, CYFUS_003023.
2) L-Glutamyl-tRNA(Glu) <=> (S)-4-Amino-5-oxopentanoate. L-Glutamyl-tRNA(Glu) + NADPH + H+ <=> (S)-4-Amino-5-oxopentanoate + tRNA(Glu) + NADP+ (R04109, EC 1.2.1.70). Catalysed by glutamyl-tRNA reductase: CYFUS_002993.
3) (S)-4-Amino-5-oxopentanoate <=> 5-Aminolevulinate. 5-Aminolevulinate <=> (S)-4-Amino-5-oxopentanoate (R02272, EC 5.4.3.8). Catalysed by glutamate-1-semialdehyde 2,1-aminomutase: CYFUS_000675.
4) 5-Aminolevulinate <=> Porphobilinogen. 2 5-Aminolevulinate <=> Porphobilinogen + 2 H2O (R00036, EC 4.2.1.24). Catalysed by porphobilinogen synthase: CYFUS_003868.
5) Porphobilinogen <=> Hydroxymethylbilane. 4 Porphobilinogen + H2O <=> Hydroxymethylbilane + 4 Ammonia (R00084, EC 2.5.1.61). Catalysed by hydroxymethylbilane synthase: CYFUS_002994.
6) Hydroxymethylbilane <=> Uroporphyrinogen III. Hydroxymethylbilane <=> Uroporphyrinogen III + H2O (R03165, EC 4.2.1.75). Catalysed by uroporphyrinogen-III synthase: CYFUS_002995, CYFUS_007467.
7) Uroporphyrinogen III <=> Coproporphyrinogen III. Uroporphyrinogen III <=> Coproporphyrinogen III + 4 CO2 (R03197, EC 4.1.1.37). Catalysed by uroporphyrinogen decarboxylase: CYFUS_007162.
8) Coproporphyrinogen III <=> Protoporphyrinogen IX. Coproporphyrinogen III + Oxygen <=> Protoporphyrinogen IX + 2 CO2 + 2 H2O (R03220, EC 1.3.3.3). Catalysed by coproporphyrinogen III oxidase: CYFUS_009329. Alternatively: Coproporphyrinogen III + 2 S-Adenosyl-L-methionine <=> Protoporphyrinogen IX + 2 CO2 + 2 L-Methionine + 2 5'-Deoxyadenosine (R06895, EC 1.3.98.3). Catalysed by oxygen-independent coproporphyrinogen III oxidase: CYFUS_002551, CYFUS_006163.
9) Protoporphyrinogen IX <=> Protoporphyrin. Protoporphyrinogen IX + 3 Oxygen <=> Protoporphyrin + 3 Hydrogen peroxide (R03222, EC 1.3.3.4). Catalysed by protoporphyrinogen/coproporphyrinogen III oxidase: CYFUS_001895, CYFUS_005715. Alternatively: Protoporphyrinogen IX + 3 Quinone <=> Protoporphyrin + 3 Hydroquinone (R09489, EC 1.3.5.3). Catalysed by menaquinone-dependent protoporphyrinogen oxidase: CYFUS_003726.
10) Protoporphyrin <=> Heme. Protoporphyrin + Fe2+ <=> Heme + 2 H+ (R00310, EC 4.98.1.1). Catalysed by protoporphyrin/coproporphyrin ferrochelatase: CYFUS_002230.

Valine/isoleucine biosynthesis, pyruvate => valine / 2-oxobutanoate => isoleucine (module M00019, complete in this genome):
1) Pyruvate <=> (S)-2-Acetolactate. (S)-2-Acetolactate + CO2 <=> 2 Pyruvate (R00226, EC 2.2.1.6). Catalysed by acetolactate synthase I/II/III large subunit: CYFUS_004522, CYFUS_005776, CYFUS_006707; acetolactate synthase I/III small subunit: CYFUS_006708.
2) (S)-2-Acetolactate <=> 3-Hydroxy-3-methyl-2-oxobutanoic acid (R05071, EC 1.1.1.86). Catalysed by ketol-acid reductoisomerase: CYFUS_006715.
3) 3-Hydroxy-3-methyl-2-oxobutanoic acid => (R)-2,3-Dihydroxy-3-methylbutanoate. (R)-2,3-Dihydroxy-3-methylbutanoate + NADP+ <=> 3-Hydroxy-3-methyl-2-oxobutanoic acid + NADPH + H+ (R04440, EC 1.1.1.86). Catalysed by ketol-acid reductoisomerase: CYFUS_006715.
- Alternative to steps 2-3: (S)-2-Acetolactate => (R)-2,3-Dihydroxy-3-methylbutanoate. (R)-2,3-Dihydroxy-3-methylbutanoate + NADP+ <=> (S)-2-Acetolactate + NADPH + H+ (R04439, EC 1.1.1.86). Catalysed by ketol-acid reductoisomerase: CYFUS_006715.
4) (R)-2,3-Dihydroxy-3-methylbutanoate <=> 3-Methyl-2-oxobutanoic acid. (R)-2,3-Dihydroxy-3-methylbutanoate <=> 3-Methyl-2-oxobutanoic acid + H2O (R04441, EC 4.2.1.9). Catalysed by dihydroxy-acid dehydratase: CYFUS_006714.
5) 3-Methyl-2-oxobutanoic acid <=> L-Valine. L-Valine + 2-Oxoglutarate <=> 3-Methyl-2-oxobutanoic acid + L-Glutamate (R01214, EC 2.6.1.42). Catalysed by branched-chain amino acid aminotransferase: CYFUS_006464, CYFUS_006709, CYFUS_009834.
6) New starting compound: 2-Oxobutanoate <=> (S)-2-Aceto-2-hydroxybutanoate. Pyruvate + 2-Oxobutanoate <=> (S)-2-Aceto-2-hydroxybutanoate + CO2 (R08648, EC 2.2.1.6). Catalysed by acetolactate synthase I/II/III large subunit: CYFUS_004522, CYFUS_005776, CYFUS_006707; acetolactate synthase I/III small subunit: CYFUS_006708.
7) (S)-2-Aceto-2-hydroxybutanoate <=> (R)-3-Hydroxy-3-methyl-2-oxopentanoate (R05069, EC 1.1.1.86). Catalysed by ketol-acid reductoisomerase: CYFUS_006715.
8) (R)-3-Hydroxy-3-methyl-2-oxopentanoate => (R)-2,3-Dihydroxy-3-methylpentanoate. (R)-2,3-Dihydroxy-3-methylpentanoate + NADP+ <=> (R)-3-Hydroxy-3-methyl-2-oxopentanoate + NADPH + H+ (R05068, EC 1.1.1.86). Catalysed by ketol-acid reductoisomerase: CYFUS_006715.
9) (R)-2,3-Dihydroxy-3-methylpentanoate <=> (S)-3-Methyl-2-oxopentanoic acid. (R)-2,3-Dihydroxy-3-methylpentanoate <=> (S)-3-Methyl-2-oxopentanoic acid + H2O (R05070, EC 4.2.1.9). Catalysed by dihydroxy-acid dehydratase: CYFUS_006714.
10) (S)-3-Methyl-2-oxopentanoic acid <=> L-Isoleucine. L-Isoleucine + 2-Oxoglutarate <=> (S)-3-Methyl-2-oxopentanoic acid + L-Glutamate (R02199, EC 2.6.1.42). Catalysed by branched-chain amino acid aminotransferase: CYFUS_006464, CYFUS_006709, CYFUS_009834.

De novo purine biosynthesis, PRPP + glutamine => IMP (module M00048, complete in this genome):
1) 5-Phospho-alpha-D-ribose 1-diphosphate + L-Glutamine <=> 5-Phosphoribosylamine. 5-Phosphoribosylamine + Diphosphate + L-Glutamate <=> L-Glutamine + 5-Phospho-alpha-D-ribose 1-diphosphate + H2O (R01072, EC 2.4.2.14). Catalysed by amidophosphoribosyltransferase: CYFUS_001459.
2) 5-Phosphoribosylamine <=> 5'-Phosphoribosylglycinamide. ATP + 5-Phosphoribosylamine + Glycine <=> ADP + Orthophosphate + 5'-Phosphoribosylglycinamide (R04144, EC 6.3.4.13). Catalysed by phosphoribosylamine---glycine ligase: CYFUS_003416.
3) 5'-Phosphoribosylglycinamide <=> 5'-Phosphoribosyl-N-formylglycinamide. 10-Formyltetrahydrofolate + 5'-Phosphoribosylglycinamide <=> Tetrahydrofolate + 5'-Phosphoribosyl-N-formylglycinamide (R04325, EC 2.1.2.2). Catalysed by phosphoribosylglycinamide formyltransferase 1: CYFUS_003229.
4) 5'-Phosphoribosyl-N-formylglycinamide <=> 2-(Formamido)-N1-(5'-phosphoribosyl)acetamidine. ATP + 5'-Phosphoribosyl-N-formylglycinamide + L-Glutamine + H2O <=> ADP + Orthophosphate + 2-(Formamido)-N1-(5'-phosphoribosyl)acetamidine + L-Glutamate (R04463, EC 6.3.5.3). Catalysed by phosphoribosylformylglycinamidine synthase: CYFUS_006316.
5) 2-(Formamido)-N1-(5'-phosphoribosyl)acetamidine <=> Aminoimidazole ribotide. ATP + 2-(Formamido)-N1-(5'-phosphoribosyl)acetamidine <=> ADP + Orthophosphate + Aminoimidazole ribotide (R04208, EC 6.3.3.1). Catalysed by phosphoribosylformylglycinamidine cyclo-ligase: CYFUS_003230.
6) Aminoimidazole ribotide <=> 5-Carboxyamino-1-(5-phospho-D-ribosyl)imidazole. ATP + Aminoimidazole ribotide + HCO3- <=> ADP + Orthophosphate + 5-Carboxyamino-1-(5-phospho-D-ribosyl)imidazole (R07404, EC 6.3.4.18). Catalysed by 5-(carboxyamino)imidazole ribonucleotide synthase: CYFUS_002813.
7) 5-Carboxyamino-1-(5-phospho-D-ribosyl)imidazole <=> 1-(5-Phospho-D-ribosyl)-5-amino-4-imidazolecarboxylate (R07405, EC 5.4.99.18). Catalysed by 5-(carboxyamino)imidazole ribonucleotide mutase: CYFUS_002814.
8) 1-(5-Phospho-D-ribosyl)-5-amino-4-imidazolecarboxylate <=> 1-(5'-Phosphoribosyl)-5-amino-4-(N-succinocarboxamide)-imidazole. ATP + 1-(5-Phospho-D-ribosyl)-5-amino-4-imidazolecarboxylate + L-Aspartate <=> ADP + Orthophosphate + 1-(5'-Phosphoribosyl)-5-amino-4-(N-succinocarboxamide)-imidazole (R04591, EC 6.3.2.6). Catalysed by phosphoribosylaminoimidazole-succinocarboxamide synthase: CYFUS_007718.
9) 1-(5'-Phosphoribosyl)-5-amino-4-(N-succinocarboxamide)-imidazole <=> 1-(5'-Phosphoribosyl)-5-amino-4-imidazolecarboxamide. 1-(5'-Phosphoribosyl)-5-amino-4-(N-succinocarboxamide)-imidazole <=> Fumarate + 1-(5'-Phosphoribosyl)-5-amino-4-imidazolecarboxamide (R04559, EC 4.3.2.2). Catalysed by adenylosuccinate lyase: CYFUS_007719.
10) 1-(5'-Phosphoribosyl)-5-amino-4-imidazolecarboxamide <=> 1-(5'-Phosphoribosyl)-5-formamido-4-imidazolecarboxamide. 10-Formyltetrahydrofolate + 1-(5'-Phosphoribosyl)-5-amino-4-imidazolecarboxamide <=> Tetrahydrofolate + 1-(5'-Phosphoribosyl)-5-formamido-4-imidazolecarboxamide (R04560, EC 2.1.2.3). Catalysed by phosphoribosylaminoimidazolecarboxamide formyltransferase / IMP cyclohydrolase: CYFUS_003414.
11) 1-(5'-Phosphoribosyl)-5-formamido-4-imidazolecarboxamide <=> IMP. IMP + H2O <=> 1-(5'-Phosphoribosyl)-5-formamido-4-imidazolecarboxamide (R01127, EC 3.5.4.10). Catalysed by phosphoribosylaminoimidazolecarboxamide formyltransferase / IMP cyclohydrolase: CYFUS_003414.
